blankName (saracardoso/Metabolic_Models): Transport reactions (part 15 of 22)
Organism: Homo sapiens
4034 reactions and 586 genes.

- (5Z,8Z,11Z,14Z,17Z)-eicosapentaenoyl-CoA [cytosol] → (5Z,8Z,11Z,14Z,17Z)-eicosapentaenoyl-CoA [peroxisome]. Fatty Acid Intracellular Transport, no gene assigned. MetaNetX MNXR104902. Closed in the default model.
- 26-hydroxycholesterol [endoplasmic reticulum] → 26-hydroxycholesterol [mitochondria]. 27 Hydroxy Cholesterol Transport, no gene assigned. MetaNetX MNXR105232. Closed in the default model.
- 26-hydroxycholesterol [mitochondria] → 26-hydroxycholesterol [cytosol]. Transport of 26-Hydroxycholesterol, Intracellular, no gene assigned. Closed in the default model.
- 26-hydroxycholesterol [cytosol] → 26-hydroxycholesterol [extracellular]. Transport of 26-Hydroxycholesterol, Extracellular Space, within Lipoproteins, no gene assigned. PMID 10998465.
- cholest-5-ene-3beta,7alpha,24(S)-triol [endoplasmic reticulum] → cholest-5-ene-3beta,7alpha,24(S)-triol [cytosol]. 24 Trihydroxy Cholesterol Transport (EC 6.2.1.7), no gene assigned. MetaNetX MNXR105239. Closed in the default model.
- cholest-5-ene-3beta,7alpha,24(S)-triol [cytosol] → cholest-5-ene-3beta,7alpha,24(S)-triol [extracellular]. 24 Trihydroxy Cholesterol Transport (EC 6.2.1.7), no gene assigned. MetaNetX MNXR105239. Closed in the default model.
- cholest-5-ene-3beta,7alpha,25-triol [endoplasmic reticulum] → cholest-5-ene-3beta,7alpha,25-triol [cytosol]. 25 Trihydroxy Cholesterol Transport (EC 6.2.1.7), no gene assigned. MetaNetX MNXR105240. Closed in the default model.
- cholest-5-ene-3beta,7alpha,25-triol [cytosol] → cholest-5-ene-3beta,7alpha,25-triol [extracellular]. 25 Trihydroxy Cholesterol Transport (EC 6.2.1.7), no gene assigned. MetaNetX MNXR105240. Closed in the default model.
- cholest-5-ene-3beta,7alpha,27-triol [endoplasmic reticulum] → cholest-5-ene-3beta,7alpha,27-triol [cytosol]. 27 Trihydroxy Cholesterol Transport, no gene assigned. MetaNetX MNXR105241. Closed in the default model.
- cholest-5-ene-3beta,7alpha,27-triol [cytosol] → cholest-5-ene-3beta,7alpha,27-triol [extracellular]. 27 Trihydroxy Cholesterol Transport, no gene assigned. MetaNetX MNXR105241. Closed in the default model.
- arachidonate [lysosome] → arachidonate [endoplasmic reticulum]. Transport Reaction, no gene assigned. PMID 11023036, 12739169, 12856180, 12883891, 1554704, 18021224, 4553030, 793184, 8725559, 8781017. MetaNetX MNXR95918. Closed in the default model.
- palmitate [lysosome] → palmitate [endoplasmic reticulum]. Transport Reaction, no gene assigned. PMID 11023036, 12739169, 12856180, 12883891, 1554704, 18021224, 4553030, 793184, 8725559, 8781017. Closed in the default model.
- stearidonic acid [lysosome] → stearidonic acid [endoplasmic reticulum]. Solute Carrier Family 27 (Fatty Acid Transporter), Member 5 Tcdb:4.C.1.1.5 Tcdb:4.C.1.1.8, encoded by SLC27A5. PMID 11023036, 12739169, 12856180, 12883891, 1554704, 18021224, 4553030, 793184, 8725559, 8781017. MetaNetX MNXR104604. Closed in the default model.
- linoleate [lysosome] → linoleate [endoplasmic reticulum]. Vesicular Transport, no gene assigned. PMID 11023036, 12739169, 12856180, 12883891, 1554704, 18021224, 4553030, 793184, 8725559, 8781017. MetaNetX MNXR101107. Closed in the default model.
- choloyl-CoA [endoplasmic reticulum] ⇌ choloyl-CoA [cytosol]. Postulated Transport Reaction, no gene assigned. PMID 10884298, 6469982. MetaNetX MNXR105412.
- choloyl-CoA [cytosol] ⇌ choloyl-CoA [peroxisome]. MAR01656, no gene assigned. PMID 10884298, 6469982. MetaNetX MNXR105412.
- choloyl-CoA [cytosol] + H+ [inner mitochondria] → choloyl-CoA [mitochondria] + H+ [mitochondria]. MAR07758, encoded by DBI.
- 25(R)DHCA-CoA [endoplasmic reticulum] + ATP [endoplasmic reticulum] + H2O [endoplasmic reticulum] → 25(R)DHCA-CoA [peroxisome] + ADP [endoplasmic reticulum] + H+ [endoplasmic reticulum] + Pi [endoplasmic reticulum]. Postulated Transport Reaction, no gene assigned. PMID 12543708, 17034878. MetaNetX MNXR105423. Closed in the default model.
- ATP [peroxisome] + H2O [peroxisome] + taurocholate [peroxisome] → ADP [peroxisome] + H+ [peroxisome] + Pi [peroxisome] + taurocholate [extracellular]. Vesicular Transport, no gene assigned. PMID 12663868, 14716480, 15209530, 15297262, 1599411, 17416343, 9068608. Rhea 50053, 50052; MetaNetX MNXR104744. Closed in the default model.
- ATP [peroxisome] + H2O [peroxisome] + taurochenodeoxycholate [peroxisome] → ADP [peroxisome] + H+ [peroxisome] + Pi [peroxisome] + taurochenodeoxycholate [extracellular]. Vesicular Transport, no gene assigned. PMID 15297262, 17416343. Rhea 50065, 50064; MetaNetX MNXR105431. Closed in the default model.
- gamma-linolenate [lysosome] → gamma-linolenate [endoplasmic reticulum]. Vesicular Transport (EC 3.1.1.13), no gene assigned. PMID 11023036, 12739169, 12856180, 12883891, 1554704, 18021224, 4553030, 793184, 8725559, 8781017. MetaNetX MNXR101114. Closed in the default model.
- oleate [lysosome] → oleate [endoplasmic reticulum]. Vesicular Transport (EC 3.1.1.13), no gene assigned. PMID 11023036, 12739169, 12856180, 12883891, 1554704, 18021224, 4553030, 793184, 8725559, 8781017. MetaNetX MNXR99110. Closed in the default model.
- palmitolate [lysosome] → palmitolate [endoplasmic reticulum]. Vesicular Transport (EC 3.1.1.13), no gene assigned. PMID 11023036, 12739169, 12856180, 12883891, 1554704, 18021224, 4553030, 793184, 8725559, 8781017. MetaNetX MNXR99102. Closed in the default model.
- linolenate [lysosome] → linolenate [endoplasmic reticulum]. Vesicular Transport, no gene assigned. PMID 11023036, 12739169, 12856180, 12883891, 1554704, 18021224, 4553030, 793184, 8725559, 8781017. MetaNetX MNXR101110. Closed in the default model.
- dihomo-gamma-linolenate [lysosome] → dihomo-gamma-linolenate [endoplasmic reticulum]. Vesicular Transport, no gene assigned. PMID 11023036, 12739169, 12856180, 12883891, 1554704, 18021224, 4553030, 793184, 8725559, 8781017. MetaNetX MNXR97504. Closed in the default model.
- formaldehyde [extracellular] ⇌ formaldehyde [cytosol]. Free Diffusion (EC 4.2.1.1), no gene assigned. PMID 10938543, 11493685, 12713833, 12747791, 14640555, 17259996, 17504134, 17826101, 7011879, 7672338. MetaNetX MNXR99238.
- formaldehyde [cytosol] → formaldehyde [mitochondria]. MAR08532, no gene assigned. MetaNetX MNXR99281. Closed in the default model.
- formaldehyde [cytosol] → formaldehyde [peroxisome]. MAR03867, no gene assigned. Closed in the default model.
- formaldehyde [cytosol] → formaldehyde [lysosome]. MAR08531, no gene assigned. MetaNetX MNXR99270. Closed in the default model.
- Pi [cytosol] → Pi [extracellular]. Facilitated Diffusion (EC 4.2.1.1), no gene assigned. PMID 10938543, 11493685, 12713833, 12747791, 14640555, 17259996, 17504134, 17826101, 7011879, 7672338. Rhea 32824, 32823; MetaNetX MNXR102871. Closed in the default model.
- palmitoleoyl-CoA [cytosol] ⇌ palmitoleoyl-CoA [mitochondria]. Postulated Transport Reaction (EC 2.3.1.86), no gene assigned. MetaNetX MNXR105477.
- gamma-linolenoyl-CoA [cytosol] ⇌ gamma-linolenoyl-CoA [endoplasmic reticulum]. Utilized Transport, no gene assigned. PMID 10049700, 10574970, 11389679, 11557028, 11564694, 12824232, 12930836, 14574404, 16288981, 911815. MetaNetX MNXR101111.
- dihomo-gamma-linolenoyl-CoA [cytosol] ⇌ dihomo-gamma-linolenoyl-CoA [endoplasmic reticulum]. Utilized Transport, no gene assigned. PMID 10049700, 10574970, 11389679, 11557028, 11564694, 12824232, 12930836, 14574404, 16288981, 911815. MetaNetX MNXR106330.
- 1.5 Na+ [extracellular] + Pi [extracellular] ⇌ 1.5 Na+ [cytosol] + Pi [cytosol]. Phosphate Transport In/Out via Na+ Symporter, encoded by SLC20A1 or SLC20A2. PMID 12759754. MetaNetX MNXR102875.
- O-acetylcarnitine [peroxisome] → O-acetylcarnitine [cytosol]. Transport of Acetylcarnitine from Peroxisomes to Cytosol, encoded by SLC25A20. PMID 11257506. MetaNetX MNXR95412. Closed in the default model.
- O-acetylcarnitine [cytosol] ⇌ O-acetylcarnitine [mitochondria]. O-Acetylcarnintine Transport into Mitochondria via Diffusion (EC 3.1.3.2), encoded by SLC25A20. PMID 14598172, 977593. MetaNetX MNXR95412.
- Na+ [cytosol] + O-acetylcarnitine [cytosol] → Na+ [extracellular] + O-acetylcarnitine [extracellular]. Transport of O-Acetylcarnitine, encoded by SLC22A5. Closed in the default model.
- O-acetylcarnitine [extracellular] ⇌ O-acetylcarnitine [cytosol]. Transport of Acetyl Carnitine, no gene assigned.
- 4,8-dimethylnonanoylcarnitine [peroxisome] → 4,8-dimethylnonanoylcarnitine [cytosol]. Transport of Dimethylnonanoylcarnitine from Peroxisomes to Cytosol, encoded by SLC25A20. MetaNetX MNXR96433. Closed in the default model.
- (4Z,7Z,10Z,13Z,16Z)-docosapentaenoyl-CoA [cytosol] + ATP [cytosol] + H2O [cytosol] → (4Z,7Z,10Z,13Z,16Z)-docosapentaenoyl-CoA [peroxisome] + ADP [cytosol] + H+ [cytosol] + Pi [cytosol]. Transport of Docosapentenoylcoa into Peroxisomes., encoded by ABCD1 and ABCD2. PMID 18854420. MetaNetX MNXR97195. Closed in the default model.
- ATP [cytosol] + H2O [cytosol] + 13-Docosenoyl Coenzyme A [cytosol] → ADP [cytosol] + H+ [cytosol] + Pi [cytosol] + 13-Docosenoyl Coenzyme A [peroxisome]. Transport of 13-Docosenoylcoa into Peroxisomes, encoded by ABCD1 and ABCD2. PMID 18854420. Closed in the default model.
- ATP [cytosol] + docosanoyl-CoA [cytosol] + H2O [cytosol] → ADP [cytosol] + docosanoyl-CoA [peroxisome] + H+ [cytosol] + Pi [cytosol]. Transport of Behenoylcoa into Peroxisomes, encoded by ABCD1 and ABCD2. PMID 18854420. MetaNetX MNXR97683. Closed in the default model.
- (15Z)-tetracosenoyl-CoA [cytosol] + ATP [cytosol] + H2O [cytosol] → (15Z)-tetracosenoyl-CoA [peroxisome] + ADP [cytosol] + H+ [cytosol] + Pi [cytosol]. Transport of Nervonylcoa into Peroxisomes, encoded by ABCD1 and ABCD2. PMID 18854420. MetaNetX MNXR102021. Closed in the default model.
- ATP [cytosol] + H2O [cytosol] + phytanoyl-CoA [cytosol] → ADP [cytosol] + H+ [cytosol] + phytanoyl-CoA [peroxisome] + Pi [cytosol]. Transport of Phytanoylcoa from Cytosol to Peroxisomes., encoded by ABCD3. PMID 11356164. MetaNetX MNXR104292. Closed in the default model.
- (6Z,9Z,12Z,15Z)-octadecatetraenoyl-CoA [cytosol] + ATP [cytosol] + H2O [cytosol] → ADP [cytosol] + H+ [cytosol] + Pi [cytosol] + (6Z,9Z,12Z,15Z)-octadecatetraenoyl-CoA [peroxisome]. Transport of Stearidonylcoa into Peroxisomes., encoded by ABCD1. MetaNetX MNXR104601. Closed in the default model.
- H+ [extracellular] + D-alanyl-D-alanine [extracellular] → H+ [cytosol] + D-alanyl-D-alanine [cytosol]. Transport of Alanylalanine by the Apical Pept1 Amino Acid Transporters, encoded by SLC15A1. PMID 7858848, 14965252, 14977407, 10330047. MetaNetX MNXR95676. Closed in the default model.
- H+ [extracellular] + carnosine [extracellular] → carnosine [cytosol] + H+ [cytosol]. Transport of L-Carnosine by the Apical Pept1 Amino Acid Transporters, encoded by SLC15A1. PMID 7858848, 14965252, 14977407, 10330047. Rhea 64405, 64404; MetaNetX MNXR96451. Closed in the default model.
- carnosine [extracellular] ⇌ carnosine [cytosol]. Transport of Carnosine, no gene assigned.
- Glycyl-Glycine [extracellular] → Glycyl-Glycine [cytosol]. Transport of Glycyl-Glycine by the Apical Pept1 Amino Acid Transporters, encoded by SLC15A1. PMID 7858848, 14965252, 14977407, 10330047. MetaNetX MNXR100346. Closed in the default model.
- H2O + Glycyl-Glycine → 2 glycine in the cytosol. Hydrolysis of Glycylycine for Uptake, encoded by CNDP2 or CNDP1. PMID 6993048, 4652039, 4919261, 20178671, 12473676. MetaNetX MNXR100345. Closed in the default model.
- H+ [extracellular] + Glycyl-Phenylalanine [extracellular] → H+ [cytosol] + Glycyl-Phenylalanine [cytosol]. Transport of Glycylphenylalanine by the Apical Pept1 Amino Acid Transporters, encoded by SLC15A1. PMID 7858848, 14965252, 14977407, 10330047. MetaNetX MNXR100358. Closed in the default model.
- H+ [extracellular] + Glycylsarcosine [extracellular] → H+ [cytosol] + Glycylsarcosine [cytosol]. Transport of Glycylsarcosine by the Apical Pept1 Amino Acid Transporters, encoded by SLC15A1. PMID 7858848, 14965252, 14977407, 10330047. MetaNetX MNXR100362.
- H+ [lysosome] + histidine [lysosome] → H+ [cytosol] + histidine [cytosol]. Transport of L-Histidine by Hpt3 Or Hpt4 Peptide Transporters, encoded by SLC15A3 or SLC15A4. PMID 16289537, 12905028, 17681807. MetaNetX MNXR100645.
- H+ [extracellular] + Leucyl-Glycine [extracellular] → H+ [cytosol] + Leucyl-Glycine [cytosol]. Transport of Leucylglycine by the Apical Pept1 Amino Acid Transporters, encoded by SLC15A1. PMID 7858848, 14965252, 14977407, 10330047. MetaNetX MNXR101043. Closed in the default model.
- H2O + Leucyl-Glycine → glycine + leucine in the cytosol. Hydrolysis of Leucylglycine, no gene assigned. MetaNetX MNXR101042. Closed in the default model.
- alpha-tocopherol [cytosol] + ATP [cytosol] + H2O [cytosol] → ADP [cytosol] + alpha-tocopherol [extracellular] + H+ [cytosol] + Pi [cytosol]. Efflux of Alpha-Tocopherol into the Lyphatics in Chylomicrons, encoded by ABCA1. PMID 15213020, 17320165. MetaNetX MNXR105204. Closed in the default model.
- D-3-amino-isobutanoate [cytosol] ⇌ D-3-amino-isobutanoate [mitochondria]. Transport of 3Aib_D into Mitochondria, no gene assigned. MetaNetX MNXR94852.
- SAH [mitochondria] → SAH [cytosol]. Diffusion of S-Adenosyl-L-Homocysteine, no gene assigned. PMID 8283303. MetaNetX MNXR95626. Closed in the default model.
- ubiquinone [extracellular] ⇌ ubiquinone [cytosol]. Transport of Q10, no gene assigned. MetaNetX MNXR97066.
- dATP [cytosol] → dATP [mitochondria]. Transport of dATP into Mitochondria, no gene assigned. PMID 16816105, 17403938. MetaNetX MNXR97176. Closed in the default model.
- dCTP [cytosol] → dCTP [mitochondria]. Transport of dCTP into Mitochondria, no gene assigned. PMID 16816105, 17403938. MetaNetX MNXR97204. Closed in the default model.
- dGTP [cytosol] → dGTP [mitochondria]. Transport of dGTP into Mitochondria, no gene assigned. PMID 16816105, 17403938. MetaNetX MNXR97327. Closed in the default model.
- DHAP [mitochondria] → DHAP [cytosol]. Transport of Dihydroxyacetone Phosphate into Cytosol, no gene assigned. MetaNetX MNXR97366.
- DHAP [cytosol] → DHAP [peroxisome]. MAR04393, no gene assigned. PMID 17045662. MetaNetX MNXR97366. Closed in the default model.
- DHAP [extracellular] ⇌ DHAP [cytosol]. Transport of Dihydroxyacetone Phosphate, no gene assigned.
- dTTP [cytosol] → dTTP [mitochondria]. Transport of dTTP into Mitochondria, no gene assigned. PMID 16816105, 17403938. MetaNetX MNXR97660. Closed in the default model.
- H2O + FMN → Pi + riboflavin in the extracellular. Acid Phosphatase (FMN), Extracellular, encoded by ACP1 or ALPI. Rhea 35588, 35587; MetaNetX MNXR95393. Closed in the default model.
- riboflavin [cytosol] ⇌ riboflavin [extracellular]. MAR06505, no gene assigned. Rhea 35018, 35015; MetaNetX MNXR104033.
- ATP [cytosol] + H2O [cytosol] + riboflavin [extracellular] → ADP [cytosol] + H+ [cytosol] + Pi [cytosol] + riboflavin [cytosol]. MAR08730, encoded by SLC52A3. Rhea 61353, 61352; MetaNetX MNXR104031. Closed in the default model.
- ATP [cytosol] + H2O [cytosol] + riboflavin [cytosol] → ADP [cytosol] + H+ [cytosol] + Pi [cytosol] + riboflavin [extracellular]. Secretion of Riboflavin, encoded by SLC52A1 or SLC52A2. PMID 21854757, 20463145. Rhea 61353, 61352; MetaNetX MNXR104032. Closed in the default model.
- H+ [cytosol] + K+ [extracellular] → H+ [extracellular] + K+ [cytosol]. K Transport, no gene assigned. MetaNetX MNXR100939. Closed in the default model.
- NAD+ [cytosol] → NAD+ [mitochondria]. Transport of NAD into Mitochondria, no gene assigned. MetaNetX MNXR101900. Closed in the default model.
- H2O + pantetheine → pantothenate + cysteamine in the extracellular. (R)-Pantetheine Amidohydrolase, no gene assigned. MetaNetX MNXR103049. Closed in the default model.
- O2 + cysteamine → H+ + hypotaurine in the extracellular. Cysteamine:Oxygen Oxidoreductase, Extracellular, no gene assigned. Rhea 14410, 14409; MetaNetX MNXR96988. Closed in the default model.
- Na+ [extracellular] + pantothenate [extracellular] → Na+ [cytosol] + pantothenate [cytosol]. MAR04721, encoded by SLC5A6. PMID 10334869, 12603856, 17024033, 9516450. MetaNetX MNXR103054. Closed in the default model.
- pantothenate [cytosol] → pantothenate [extracellular]. Release of Pantothenate, no gene assigned. PMID 21749321. MetaNetX MNXR103051. Closed in the default model.
- ATP [cytosol] + H2O [cytosol] + 2 Na+ [extracellular] + pantothenate [extracellular] → ADP [cytosol] + H+ [cytosol] + 2 Na+ [cytosol] + pantothenate [cytosol] + Pi [cytosol]. MAR08930, encoded by SLC5A6. MetaNetX MNXR103055. Closed in the default model.
- pantothenate [extracellular] ⇌ pantothenate [cytosol]. Transport of (R)-Pantothenate, no gene assigned. MetaNetX MNXR103051.
- 2 Na+ [extracellular] + pantothenate [extracellular] → 2 Na+ [cytosol] + pantothenate [cytosol]. MAR09607, encoded by SLC5A6. Closed in the default model.
- ATP [cytosol] + H2O [cytosol] + Na+ [extracellular] + pantothenate [extracellular] → ADP [cytosol] + H+ [cytosol] + Na+ [cytosol] + pantothenate [cytosol] + Pi [cytosol]. Pantothenate Sodium Symporter Ii, encoded by SLC5A6. PMID 10329687, 10334869, 12646417, 15561972, 9516450. MetaNetX MNXR103055. Closed in the default model.
- PPi [cytosol] → PPi [mitochondria]. Diphopshate Transporter, Mitochondrial, no gene assigned. MetaNetX MNXR103112. Closed in the default model.
- ATP + H+ + phosphopantetheine → PPi + dephospho-CoA in the extracellular. Phosphopantetheine Adenylyltransferase, Extracellular, no gene assigned. MetaNetX MNXR95892. Closed in the default model.
- ubiquinol [cytosol] ⇌ ubiquinol [extracellular]. Transport of Ubiquinol into Lymph, no gene assigned. PMID 17482886. MetaNetX MNXR103390.
- S-Sulfo-L-Cysteine [cytosol] → S-Sulfo-L-Cysteine [extracellular]. Secretion of Sulfocysteine into Extracellular Space, no gene assigned. PMID 2621485. MetaNetX MNXR104356. Closed in the default model.
- ubiquinol [mitochondria] → ubiquinol [cytosol]. Transport of Ubiquinol into Cytosol, no gene assigned. MetaNetX MNXR103390. Closed in the default model.
- ubiquinone [cytosol] ⇌ ubiquinone [mitochondria]. Transport of Ubiquinone into Mitochondria, no gene assigned. MetaNetX MNXR97066.
- 4-hydroxyphenylpyruvate [extracellular] ⇌ 4-hydroxyphenylpyruvate [cytosol]. Transport of 3- (4-Hydroxyphenyl)Pyruvate, no gene assigned. MetaNetX MNXR94846.
- 4-hydroxyphenylpyruvate [cytosol] + H+ [cytosol] → 4-hydroxyphenylpyruvate [mitochondria] + H+ [mitochondria]. MAR06781, no gene assigned. MetaNetX MNXR94845. Closed in the default model.
- 3-methyl-2-oxobutyrate [extracellular] ⇌ 3-methyl-2-oxobutyrate [cytosol]. Transport of 3-Methyl-2-Oxobutanoate, no gene assigned. MetaNetX MNXR94924.
- 3-methyl-2-oxobutyrate [cytosol] ⇌ 3-methyl-2-oxobutyrate [mitochondria]. MAR03746, no gene assigned.
- 3-methyl-2-oxobutyrate [cytosol] + H+ [cytosol] → 3-methyl-2-oxobutyrate [mitochondria] + H+ [mitochondria]. 3-Methyl-2-Oxobutanoate Mitochondrial Transport via Proton Symport, no gene assigned. PMID 8428987. MetaNetX MNXR94923. Closed in the default model.
- 2-oxo-3-methylvalerate [extracellular] ⇌ 2-oxo-3-methylvalerate [cytosol]. Transport of 3-Methyl-2-Oxopentanoate, no gene assigned. MetaNetX MNXR94926.
- 2-oxo-3-methylvalerate [cytosol] + H+ [cytosol] → 2-oxo-3-methylvalerate [mitochondria] + H+ [mitochondria]. MAR08093, no gene assigned. MetaNetX MNXR94927. Closed in the default model.
- 4-methyl-2-oxopentanoate [extracellular] ⇌ 4-methyl-2-oxopentanoate [cytosol]. Transport of 4-Methyl-2-Oxopentanoate, no gene assigned. MetaNetX MNXR95035.
- 4-methyl-2-oxopentanoate [cytosol] + H+ [cytosol] → 4-methyl-2-oxopentanoate [mitochondria] + H+ [mitochondria]. MAR08099, no gene assigned. MetaNetX MNXR95034. Closed in the default model.
- 5-methylthioadenosine [extracellular] ⇌ 5-methylthioadenosine [cytosol]. Transport of 5-S-Methyl-5-Thioadenosine, no gene assigned. MetaNetX MNXR95087.
- 2 Na+ [extracellular] + 5-oxoproline [extracellular] ⇌ 5-oxoproline [cytosol] + 2 Na+ [cytosol]. Transport of 5-Oxoprolinate, no gene assigned. MetaNetX MNXR95092.
- SAH [extracellular] → SAH [cytosol]. Transport of S-Adenosyl-L-Homocysteine, no gene assigned. MetaNetX MNXR95626. Closed in the default model.
- AICAR [extracellular] → AICAR [cytosol]. Transport of 5-Amino-1- (5-Phospho-D-Ribosyl)Imidazole-4-Carboxamide (EC 1.1.1.44), no gene assigned. MetaNetX MNXR95641. Closed in the default model.
- anthranilate [extracellular] ⇌ anthranilate [cytosol]. Transport of Anthranilate, no gene assigned. MetaNetX MNXR95845.
- N-carbamoyl-L-aspartate [extracellular] → N-carbamoyl-L-aspartate [cytosol]. Transport of N-Carbamoyl-L-Aspartate, no gene assigned. MetaNetX MNXR96462. Closed in the default model.
- Na+ [extracellular] + glyceraldehyde [extracellular] ⇌ glyceraldehyde [cytosol] + Na+ [cytosol]. Transport of Glyceraldehyde, no gene assigned.
- kynurenine [extracellular] → kynurenine [cytosol]. Transport of L-Kynurenine, encoded by SLC43A1 or SLC43A2. Closed in the default model.
- H+ [extracellular] + 3-ureidopropionate [extracellular] → 3-ureidopropionate [cytosol] + H+ [cytosol]. Transport of 3-Ureidopropionate, no gene assigned. Closed in the default model.
- 3-ureidopropionate [extracellular] → 3-ureidopropionate [cytosol]. Transport of 3-Ureidopropionate, no gene assigned. Closed in the default model.
- 4-hydroxy-2-quinolinecarboxylic acid [extracellular] → 4-hydroxy-2-quinolinecarboxylic acid [cytosol]. Transport of Kynurenic Acid, no gene assigned. Closed in the default model.
- 3-hydroxyanthranilate [extracellular] ⇌ 3-hydroxyanthranilate [cytosol]. Transport of 3-Hydroxyanthranilate, no gene assigned.
- 2-phospho-D-glycerate [extracellular] ⇌ 2-phospho-D-glycerate [cytosol]. Transport of 2-Phospho-D-Glycerate, no gene assigned.
- phosphocholine [extracellular] ⇌ phosphocholine [cytosol]. Transport of Choline Phosphate, no gene assigned.
- phosphocholine [cytosol] → phosphocholine [lysosome]. MAR08244, no gene assigned. MetaNetX MNXR96707. Closed in the default model.
- phosphocholine [cytosol] → phosphocholine [Golgi apparatus]. MAR08243, no gene assigned. MetaNetX MNXR96703. Closed in the default model.
- phosphocholine [cytosol] → phosphocholine [nucleus]. Choline Phosphate Intracellular Transport, no gene assigned. Closed in the default model.
- L-cystathionine [extracellular] ⇌ L-cystathionine [cytosol]. Transport of Cystine, no gene assigned.
- dCMP [extracellular] → dCMP [cytosol]. Transport of dCMP, no gene assigned. Closed in the default model.
- dCMP [mitochondria] ⇌ dCMP [cytosol]. DCMPtm, no gene assigned.
- dimethylglycine [extracellular] ⇌ dimethylglycine [cytosol]. Transport of Dimethylglycine, no gene assigned.
- dimethylglycine [cytosol] → dimethylglycine [mitochondria]. MAR08438, no gene assigned. MetaNetX MNXR97522. Closed in the default model.
- fumarate [extracellular] ⇌ fumarate [cytosol]. Transport of Fumarate, no gene assigned. MetaNetX MNXR99715.
- fumarate [cytosol] + Pi [mitochondria] → fumarate [mitochondria] + Pi [cytosol]. MAR03971, encoded by SLC25A10. MetaNetX MNXR99716.
- sn-glycerol-3-PC [extracellular] ⇌ sn-glycerol-3-PC [cytosol]. Transport of Glycerophosphocholine, no gene assigned. MetaNetX MNXR99874.
- glucuronate [extracellular] ⇌ glucuronate [cytosol]. Transport of D-Glucuronate, no gene assigned.
- glucuronate [cytosol] + H+ [cytosol] ⇌ glucuronate [lysosome] + H+ [lysosome]. MAR08887, encoded by SLC17A5. MetaNetX MNXR100234.
- glucuronate [cytosol] → glucuronate [endoplasmic reticulum]. MAR08886, no gene assigned. MetaNetX MNXR100235. Closed in the default model.
- xanthine [extracellular] ⇌ xanthine [cytosol]. Transport of Xanthine, no gene assigned. MetaNetX MNXR105226.
- xanthine [cytosol] → xanthine [peroxisome]. MAR04647, no gene assigned. Closed in the default model.
- xanthosine-5-phosphate [extracellular] → xanthosine-5-phosphate [cytosol]. Transport of XMP, no gene assigned. Closed in the default model.
- xanthosine [extracellular] ⇌ xanthosine [cytosol]. Transport of Xanthosine, no gene assigned.
- 3-phospho-D-glycerate [extracellular] ⇌ 3-phospho-D-glycerate [cytosol]. Transport of 3-Phospho-D-Glycerate, no gene assigned.
- 3-phospho-D-glycerate [cytosol] ⇌ 3-phospho-D-glycerate [mitochondria]. MAR04367, no gene assigned. PMID 4358819. MetaNetX MNXR94974.
- UDP-glucuronate [extracellular] ⇌ UDP-glucuronate [cytosol]. Transport of UDP-Glucuronate, no gene assigned.
- UDP-glucuronate [cytosol] + UDP-N-acetylglucosamine [cytosol] → 2 H+ [cytosol] + hyaluronan biosynthesis, precursor 1 [extracellular] + 2 UDP [cytosol]. MAR07568 (EC 2.4.1.212), encoded by HAS3 or HAS1 or HAS2. MetaNetX MNXR100558. Closed in the default model.
- hyaluronan biosynthesis, precursor 1 [extracellular] + UDP-glucuronate [cytosol] + UDP-N-acetylglucosamine [cytosol] → 2 H+ [cytosol] + hyaluronate [extracellular] + 2 UDP [cytosol]. MAR07569 (EC 2.4.1.212), encoded by HAS3 or HAS1 or HAS2. MetaNetX MNXR100559. Closed in the default model.
- hyaluronate [extracellular] → hyaluronate [lysosome]. MAR07570, no gene assigned. MetaNetX MNXR100564.
- UDP-glucuronate [cytosol] → UDP-glucuronate [endoplasmic reticulum]. MAR04123, no gene assigned. PMID 16611737, 18307097. MetaNetX MNXR105066. Closed in the default model.
- IMP [extracellular] ⇌ IMP [cytosol]. Transport of IMP, no gene assigned.
- sn-glycerol-3-phosphate [extracellular] ⇌ sn-glycerol-3-phosphate [cytosol]. Transport of Glycerophosphoric Acid, no gene assigned.
- Pi [mitochondria] + sn-glycerol-3-phosphate [cytosol] → Pi [cytosol] + sn-glycerol-3-phosphate [mitochondria]. MAR06389, encoded by SLC37A1. PMID 12811562. MetaNetX MNXR100321.
- sn-glycerol-3-phosphate [cytosol] → sn-glycerol-3-phosphate [mitochondria]. MAR08891, no gene assigned. MetaNetX MNXR100308. Closed in the default model.
- sn-glycerol-3-phosphate [cytosol] → sn-glycerol-3-phosphate [peroxisome]. MAR05414, no gene assigned. PMID 17045662. MetaNetX MNXR100308. Closed in the default model.
- nicotinate ribonucleotide [extracellular] → nicotinate ribonucleotide [cytosol]. Transport of Nicotinate D-Ribonucleotide, no gene assigned. Closed in the default model.
- nicotinate ribonucleotide [cytosol] → nicotinate ribonucleotide [nucleus]. MAR04275, no gene assigned. MetaNetX MNXR101961. Closed in the default model.
- orotidine-5-phosphate [extracellular] → orotidine-5-phosphate [cytosol]. Transport of Orotidylic Acid, no gene assigned. Closed in the default model.
- ATP [cytosol] + H2O [cytosol] + heme [cytosol] → ADP [cytosol] + H+ [cytosol] + heme [extracellular] + Pi [cytosol]. Heme Transport by ABCg2, encoded by ABCG2. Closed in the default model.
- argininosuccinate [cytosol] → argininosuccinate [extracellular]. Transport of L-Arginosuccinic Acid, no gene assigned.
- azelaic acid [cytosol] ⇌ azelaic acid [extracellular]. Transport of Azelaic Acid (C08261, Azelate), Extracellular, no gene assigned.
- 3-Methyl-Thio-Propionate [cytosol] → 3-Methyl-Thio-Propionate [extracellular]. Secretion of 3-Methyl-Thio-Propionate (EC 3.1.1.3), no gene assigned. PMID 3899101, 3085650, 1770796, 3689352. Closed in the default model.
- Glycerol 2-Phosphate → sn-glycerol-3-phosphate in the cytosol. Formation of Glycerol-3-Phosphate (EC 3.1.1.4), no gene assigned. PMID 182119, 3829393. Closed in the default model.
- H+ [cytosol] + Phenyllactate [cytosol] → H+ [extracellular] + Phenyllactate [extracellular]. Transport of Phenyl Lactate (EC 3.1.1.4), no gene assigned. Closed in the default model.
- 21-hydroxypregnenolone [cytosol] + ATP [cytosol] + H2O [cytosol] → ADP [cytosol] + H+ [cytosol] + Pi [cytosol] + 21-hydroxypregnenolone [extracellular]. Transport of 21-Hydroxypregnenolone, Active Transport (EC 3.1.1.4), no gene assigned. Closed in the default model.
- 21-hydroxypregnenolone [cytosol] → 21-hydroxypregnenolone [extracellular]. Transport of 21-Hydroxypregnenolone, Diffusion (EC 3.1.1.4), no gene assigned. Closed in the default model.
- 4-hydroxyphenyllactate [cytosol] + H+ [cytosol] ⇌ H+ [extracellular] + 4-hydroxyphenyllactate [extracellular]. Transport of 3- (4-Hydroxyphenyl)Lactate (EC 3.1.1.4), no gene assigned.
- 3-(3-Hydroxy-Phenyl)Propionate Hydroxy Derivative Glucuronide [cytosol] ⇌ 3-(3-Hydroxy-Phenyl)Propionate Hydroxy Derivative Glucuronide [extracellular]. Transport of 3- (3-Hydroxy-Phenyl)Propionate Hydroxy Derivative Glucuronide into Urine (EC 3.1.1.4), no gene assigned. PMID 11375750.
- hydracrylate [cytosol] ⇌ hydracrylate [extracellular]. Transpot of 3-Hydroxypropionate (EC 3.1.1.4), no gene assigned.
- 3-methoxytyramine [cytosol] → 3-methoxytyramine [extracellular]. Transport of 3-Methoxytyramine, Diffusion (EC 3.1.1.4), no gene assigned. Closed in the default model.
- 3-ureidoisobutyrate [cytosol] → 3-ureidoisobutyrate [extracellular]. Transport of 3-Ureidoisobutyrate, Diffusion (EC 3.1.1.4), no gene assigned. Closed in the default model.
- 4-acetamidobutanoate [extracellular] ⇌ 4-acetamidobutanoate [cytosol]. Diffusion of 4-Acetamidobutanoate (EC 3.1.1.4), no gene assigned.
- gamma-butyrobetaine [cytosol] + Na+ [cytosol] ⇌ Na+ [extracellular] + gamma-butyrobetaine [extracellular]. Transport of 4- (Trimethylammonio)Butanoate, Sodium Symport (EC 3.1.1.4), no gene assigned.
- gamma-butyrobetaine [cytosol] + H+ [cytosol] → H+ [extracellular] + gamma-butyrobetaine [extracellular]. Transport of 4- (Trimethylammonio)Butanoate, Proton Symport (EC 3.1.1.4), no gene assigned. Closed in the default model.
- 5,6-Dihydrouracil [cytosol] + Na+ [cytosol] ⇌ Na+ [extracellular] + 5,6-Dihydrouracil [extracellular]. Transport of 5, 6-Dihydrouracil, Sodium Symport (EC 3.1.1.4), no gene assigned.
- 5,6-Dihydrouracil [cytosol] → 5,6-Dihydrouracil [extracellular]. Transport of 5, 6-Dihydrouracil, Diffusion (EC 3.1.1.4), no gene assigned. Closed in the default model.
- 5(S)-HPETE [cytosol] + ATP [cytosol] + H2O [cytosol] → ADP [cytosol] + H+ [cytosol] + Pi [cytosol] + 5(S)-HPETE [extracellular]. Transport of 5(S)-HPETE, Active Transport (EC 3.1.1.4), no gene assigned. PMID 9831619, 5555776, 23104810. Closed in the default model.
- 5(S)-HPETE [cytosol] → 5(S)-HPETE [extracellular]. Transport of 5(S)-HPETE, Diffusion (EC 3.1.1.4), no gene assigned. Closed in the default model.
- D-Arabitol [extracellular] → D-Arabitol [cytosol]. D-Arabitol Transport via Diffusion (EC 3.1.1.4), no gene assigned. Closed in the default model.
- H+ [extracellular] + D-Arabitol [extracellular] ⇌ H+ [cytosol] + D-Arabitol [cytosol]. D-Arabitol Transport in via Proton Symporter (EC 3.1.1.4), no gene assigned. MetaNetX MNXR95189.
- N-acetyl-L-glutamate [cytosol] → N-acetyl-L-glutamate [extracellular]. Transport of N-Acetyl-L-Glutamate, Diffusion (EC 3.1.1.4), no gene assigned. Closed in the default model.
- Acetyl-Glycine [mitochondria] ⇌ Acetyl-Glycine [cytosol]. Intra-Cellular Transport of Acetyl-Glycine (EC 3.1.1.4), no gene assigned. PMID 24816252.
- Acetyl-Glycine [cytosol] ⇌ Acetyl-Glycine [extracellular]. Extracellular Transport of Acetyl-Glycine (EC 3.1.1.4), no gene assigned. PMID 24816252.
- Acetyl-L-Lysine [mitochondria] → Acetyl-L-Lysine [cytosol]. Intracellular Transport of Acetyl-Lysine (EC 3.1.1.4), no gene assigned. Closed in the default model.
- Acetyl-L-Lysine [cytosol] → Acetyl-L-Lysine [extracellular]. Transport of Acetyl-Lysine, Extracellular (EC 3.1.1.4), no gene assigned. Closed in the default model.
- N-acetylornithine [cytosol] ⇌ N-acetylornithine [extracellular]. Diffusion of N(2)-Acetyl-L-Ornithine (EC 3.1.1.4), no gene assigned.
- Acetyl-Threonine [mitochondria] → Acetyl-Threonine [cytosol]. Intra-Cellular Transport of Acetyl-Threonine (EC 3.1.1.4), no gene assigned. PMID 24816252. Closed in the default model.
- Acetyl-Threonine [cytosol] → Acetyl-Threonine [extracellular]. Extracellular Transport of Acetyl-Threonine (EC 3.1.1.4), no gene assigned. PMID 24816252. Closed in the default model.
- Adipic Acid [cytosol] ⇌ Adipic Acid [extracellular]. Transport of Adipic Acid, Diffusion (EC 3.1.1.4), no gene assigned. PMID 20086080, 16829065, 19801636, 10446294.
- 2-Hydroxyadipic Acid [cytosol] → 2-Hydroxyadipic Acid [extracellular]. Secretion of 2-Hydroxyadipic Acid (EC 3.1.1.4), no gene assigned. Closed in the default model.
- allantoin [cytosol] ⇌ allantoin [extracellular]. Transport of Allantoin (EC 3.1.1.4), no gene assigned. MetaNetX MNXR95771.
- SAM [cytosol] ⇌ SAM [extracellular]. Transport of S-Adenosyl-L-Methionine, Paracellular Transport (EC 3.1.1.4), no gene assigned. PMID 15901349.
- 19-Hydroxyandrost-4-Ene-3,17-Dione [cytosol] → 19-Hydroxyandrost-4-Ene-3,17-Dione [extracellular]. Secretion of 19-Hydroxyandrost-4-Ene-3, 17-Dione (EC 3.1.2.2), no gene assigned. Closed in the default model.
- biliverdin [cytosol] + Na+ [cytosol] → Na+ [extracellular] + biliverdin [extracellular]. Transport of Biliverdin (EC 3.1.2.2), no gene assigned. Closed in the default model.
- (S)-2-aminobutanoate [cytosol] ⇌ (S)-2-aminobutanoate [extracellular]. (S)-2-Aminobutanoate (EC 3.1.2.2), no gene assigned.
- Na+ [cytosol] + N-acetylmethionine [cytosol] → Na+ [extracellular] + N-acetylmethionine [extracellular]. Transport of N-Acetylmethionine, Extracellular (EC 3.1.4.2), encoded by SLC13A3. PMID 15337171, 21554324. Closed in the default model.
- N-acetylmethionine [cytosol] → N-acetylmethionine [mitochondria]. Transport of N-Acetylmethionine, Intracellular (EC 3.5.1.17), no gene assigned. PMID 15337171, 21554324. Closed in the default model.
- lithocholate [endoplasmic reticulum] → lithocholate [cytosol]. Transport of Lithocholate, Intracellular, no gene assigned. Closed in the default model.
- lithocholate [peroxisome] → lithocholate [cytosol]. Transport of Lithocholate, Intracellular, no gene assigned. Closed in the default model.
- 3alpha,12alpha-dihydroxy-5beta-cholanate [cytosol] + ATP [cytosol] + H2O [cytosol] → ADP [cytosol] + H+ [cytosol] + Pi [cytosol] + 3alpha,12alpha-dihydroxy-5beta-cholanate [extracellular]. Transport of Deoxycholate, encoded by ABCB11 or ABCC3 or ABCC11. Closed in the default model.
- 13(S)-HPODE [cytosol] + ATP [cytosol] + H2O [cytosol] → ADP [cytosol] + H+ [cytosol] + Pi [cytosol] + 13(S)-HPODE [extracellular]. Transport of 13(S)-HPODE, Active, no gene assigned. PMID 9831619, 5555776, 23104810. Closed in the default model.
- 13(S)-HPODE [cytosol] ⇌ 13(S)-HPODE [extracellular]. Transport of 13(S)-HPODE, Diffusion, no gene assigned.
- 5(S)-HETE [cytosol] + ATP [cytosol] + H2O [cytosol] → ADP [cytosol] + H+ [cytosol] + Pi [cytosol] + 5(S)-HETE [extracellular]. Transport of 5(S)-HETE, Active Transport, no gene assigned. PMID 9831619, 5555776, 23104810. Closed in the default model.
- 5(S)-HETE [cytosol] ⇌ 5(S)-HETE [extracellular]. Transport of 5(S)-HETE, Diffusion, no gene assigned.
- ATP [cytosol] + H2O [cytosol] + taurodeoxycholate [cytosol] → ADP [cytosol] + H+ [cytosol] + Pi [cytosol] + taurodeoxycholate [extracellular]. Transport of Taurodeoxycholate, encoded by ABCB11 or ABCC3 or ABCC11. Rhea 50081, 50080. Closed in the default model.
- prostaglandin A2 [mitochondria] → prostaglandin A2 [cytosol]. Transport of Prostaglandin A2, Intracellular, no gene assigned. Closed in the default model.
- H+ [cytosol] + lipoxin A4 [cytosol] ⇌ H+ [extracellular] + lipoxin A4 [extracellular]. Transport of Lipoxin A4, Proton Symport, no gene assigned. PMID 7810593.
- H+ [cytosol] + lipoxin B4 [cytosol] → H+ [extracellular] + lipoxin B4 [extracellular]. Transport of Lipoxin B4, Proton Symport, no gene assigned. PMID 7810593. Closed in the default model.
- anandamide [cytosol] ⇌ anandamide [extracellular]. Transport of Anandamide, Diffusion, no gene assigned. PMID 15979096, 15930521.
- 5,6-EET [cytosol] + ATP [cytosol] + H2O [cytosol] → ADP [cytosol] + H+ [cytosol] + Pi [cytosol] + 5,6-EET [extracellular]. Transport of 5, 6-EET, Active Transport, no gene assigned. PMID 9831619, 5555776, 23104810. Closed in the default model.
- 5,6-EET [cytosol] ⇌ 5,6-EET [extracellular]. Transport of 5, 6-EET, Diffusion, no gene assigned.
- 8,9-EET [cytosol] ⇌ 8,9-EET [extracellular]. Transport of 8, 9-EET, Diffusion, no gene assigned.
- 8,9-EET [cytosol] + ATP [cytosol] + H2O [cytosol] → ADP [cytosol] + H+ [cytosol] + Pi [cytosol] + 8,9-EET [extracellular]. Transport of 8, 9-EET, Active Transport, no gene assigned. PMID 9831619, 5555776, 23104810. Closed in the default model.
- 9(10)-EpOME [cytosol] + ATP [cytosol] + H2O [cytosol] → ADP [cytosol] + H+ [cytosol] + Pi [cytosol] + 9(10)-EpOME [extracellular]. Transport of 9 (10)-Epome, Active Transport, no gene assigned. PMID 9831619, 5555776, 23104810. Closed in the default model.
- 9(10)-EpOME [cytosol] ⇌ 9(10)-EpOME [extracellular]. Transport of 9 (10)-Epome, Diffusion, no gene assigned.
- 12(13)-EpOME [cytosol] + ATP [cytosol] + H2O [cytosol] → ADP [cytosol] + H+ [cytosol] + Pi [cytosol] + 12(13)-EpOME [extracellular]. Transport of 12 (13)-Epome, FATP, no gene assigned. PMID 9831619, 5555776, 23104810. Closed in the default model.
- 12(13)-EpOME [cytosol] ⇌ 12(13)-EpOME [extracellular]. Transport of 12 (13)-Epome, Diffusion, no gene assigned.
- 6-oxo-prostaglandin F1alpha [endoplasmic reticulum] ⇌ 6-oxo-prostaglandin F1alpha [cytosol]. Transport of 6-Oxo-Prostaglandin F1Alpha, Intracellular, no gene assigned.